iYL1228 strain model KP7362: Nucleotide Salvage Pathway
Organism: Klebsiella pneumoniae strain KP7362
121 reactions and 59 genes.

1. 2',3'-cyclic-nucleotide phosphodiesterase (UMP) (periplasm) (23PDE2pp), EC 3.1.4.16
   2',3'-Cyclic UMP + H2O -> 3 UMP C9H11N2O9P + H+  (periplasm)
   Genes: cpdB [KPN_04607]

2. 3'-nucleotidase (UMP) (periplasm) (3NTD2pp), EC 3.1.3.6
   3 UMP C9H11N2O9P + H2O -> Phosphate + Uridine  (periplasm)
   Genes: cpdB [KPN_04607]

3. 2',3'-cyclic-nucleotide phosphodiesterase (CMP) (periplasm) (23PDE4pp), EC 3.1.4.16
   2',3'-Cyclic CMP + H2O -> 3 CMP C9H12N3O8P + H+  (periplasm)
   Genes: cpdB [KPN_04607]

4. 3'-nucleotidase (CMP) (periplasm) (3NTD4pp), EC 3.1.3.6
   3 CMP C9H12N3O8P + H2O -> Cytidine + Phosphate  (periplasm)
   Genes: cpdB [KPN_04607]

5. 2',3'-cyclic-nucleotide phosphodiesterase (AMP) (periplasm) (23PDE7pp), EC 3.1.4.16
   2',3'-Cyclic AMP + H2O -> 3 AMP C10H12N5O7P + H+  (periplasm)
   Genes: cpdB [KPN_04607]

6. 3'-nucleotidase (AMP) (periplasm) (3NTD7pp), EC 3.1.3.6
   3 AMP C10H12N5O7P + H2O -> Adenosine + Phosphate  (periplasm)
   Genes: cpdB [KPN_04607]

7. 2',3'-cyclic-nucleotide phosphodiesterase (GMP) (periplasm) (23PDE9pp), EC 3.1.4.16
   2',3'-Cyclic GMP + H2O -> Guanosine 3 phosphate C10H12N5O8P + H+  (periplasm)
   Genes: cpdB [KPN_04607]

8. 3'-nucleotidase (GMP) (periplasm) (3NTD9pp), EC 3.1.3.6
   Guanosine 3 phosphate C10H12N5O8P + H2O -> Guanosine + Phosphate  (periplasm)
   Genes: cpdB [KPN_04607]

9. Adenylate kinase (ADK1), EC 2.7.4.3
   AMP C10H12N5O7P + ATP C10H12N5O13P3 <-> 2 ADP C10H12N5O10P2  (cytosol)
   Genes: adk [KPN_00456]

10. Adentylate kinase (GTP) (ADK3), EC 2.7.4.10, 2.7.4.4
   AMP C10H12N5O7P + GTP C10H12N5O14P3 <-> ADP C10H12N5O10P2 + GDP C10H12N5O11P2  (cytosol)
   Genes: adk [KPN_00456]

11. Adentylate kinase (ITP) (ADK4)
   AMP C10H12N5O7P + ITP C10H11N4O14P3 <-> ADP C10H12N5O10P2 + IDP C10H11N4O11P2  (cytosol)
   Genes: adk [KPN_00456]

12. Adenylate cyclase (ADNCYC), EC 4.6.1.1
   ATP C10H12N5O13P3 -> CAMP C10H11N5O6P + Diphosphate  (cytosol)
   Genes: cyaA [KPN_04305]

13. 3',5'-cyclic-nucleotide phosphodiesterase (PDE1), EC 3.1.4.17, 3.1.4.53
   CAMP C10H11N5O6P + H2O -> AMP C10H12N5O7P + H+  (cytosol)
   Genes: KPN_02455

14. ADPribose diphosphatase (ADPRDP), EC 3.6.1.13
   ADPribose C15H21N5O14P2 + H2O -> AMP C10H12N5O7P + 2 H+ + Alpha-D-Ribose 5-phosphate  (cytosol)
   Genes: yrfE [KPN_03768]

15. AMP nucleosidase (AMPN), EC 3.2.2.4
   AMP C10H12N5O7P + H2O -> Adenine + Alpha-D-Ribose 5-phosphate  (cytosol)
   Genes: amn [KPN_02445]

16. Adenine phosphoribosyltransferase (ADPT), EC 2.4.2.7, 2.4.2.8
   Adenine + 5-Phospho-alpha-D-ribose 1-diphosphate -> AMP C10H12N5O7P + Diphosphate  (cytosol)
   Genes: apt [KPN_00451]

17. Purine-nucleoside phosphorylase (Adenosine) (PUNP1), EC 2.4.2.1
   Adenosine + Phosphate <-> Adenine + Alpha-D-Ribose 1-phosphate  (cytosol)
   Genes: deoD [KPN_04840]

18. Purine-nucleoside phosphorylase (Deoxyadenosine) (PUNP2), EC 2.4.2.1
   Deoxyadenosine + Phosphate <-> 2-Deoxy-D-ribose 1-phosphate + Adenine  (cytosol)
   Genes: deoD [KPN_04840]

19. Deoxyuridine phosphorylase (DURIPP), EC 2.4.2.1, 2.4.2.2, 2.4.2.3
   Deoxyuridine + Phosphate <-> 2-Deoxy-D-ribose 1-phosphate + Uracil  (cytosol)
   Genes: deoD [KPN_04840] or deoA [KPN_04838]

20. Purine-nucleoside phosphorylase (Deoxyguanosine) (PUNP4), EC 2.4.2.1, 2.4.2.4
   Deoxyguanosine + Phosphate <-> 2-Deoxy-D-ribose 1-phosphate + Guanine  (cytosol)
   Genes: deoD [KPN_04840]

21. Purine-nucleoside phosphorylase (Deoxyinosine) (PUNP6), EC 2.4.2.1, 2.4.2.4
   Deoxyinosine + Phosphate <-> 2-Deoxy-D-ribose 1-phosphate + Hypoxanthine  (cytosol)
   Genes: deoD [KPN_04840]

22. Thymidine phosphorylase (TMDPP), EC 2.4.2.2, 2.4.2.4
   Phosphate + Thymidine C10H14N2O5 <-> 2-Deoxy-D-ribose 1-phosphate + Thymine C5H6N2O2  (cytosol)
   Genes: deoA [KPN_04838]

23. Hypoxanthine phosphoribosyltransferase (Hypoxanthine) (HXPRT), EC 2.4.2.8
   Hypoxanthine + 5-Phospho-alpha-D-ribose 1-diphosphate -> IMP C10H11N4O8P + Diphosphate  (cytosol)
   Genes: gpt [KPN_00250] or hpt [KPN_00133]

24. 5'-nucleotidase (IMP) (NTD11), EC 3.1.3.5, 3.1.3.99
   H2O + IMP C10H11N4O8P -> Inosine + Phosphate  (cytosol)
   Genes: surE [KPN_03106]

25. Inosine hydrolase (INSH), EC 3.2.2.1, 3.2.2.2, 3.2.2.8
   H2O + Inosine -> Hypoxanthine + D-Ribose  (cytosol)
   Genes: rihC [KPN_00025]

26. Purine-nucleoside phosphorylase (Inosine) (PUNP5), EC 2.4.2.1, 2.4.2.15
   Inosine + Phosphate <-> Hypoxanthine + Alpha-D-Ribose 1-phosphate  (cytosol)
   Genes: deoD [KPN_04840]

27. Purine-nucleoside phosphorylase (Guanosine) (PUNP3), EC 2.4.2.1, 2.4.2.15
   Guanosine + Phosphate <-> Guanine + Alpha-D-Ribose 1-phosphate  (cytosol)
   Genes: deoD [KPN_04840]

28. Guanine deaminase (GUAD), EC 3.5.4.3
   Guanine + H2O + H+ -> Ammonium + Xanthine  (cytosol)
   Genes: KPN_01791

29. Xanthine phosphoribosyltransferase (XPPT), EC 2.4.2.22, 2.4.2.8
   5-Phospho-alpha-D-ribose 1-diphosphate + Xanthine -> Diphosphate + Xanthosine 5'-phosphate  (cytosol)
   Genes: gpt [KPN_00250]

30. 5'-nucleotidase (XMP) (NTD10), EC 3.1.3.5
   H2O + Xanthosine 5'-phosphate -> Phosphate + Xanthosine  (cytosol)
   Genes: surE [KPN_03106]

31. Xanthosine hydrolase (XTSNH), EC 3.2.2.1
   H2O + Xanthosine -> D-Ribose + Xanthine  (cytosol)
   Genes: rihC [KPN_00025]

32. Guanine phosphoribosyltransferase (GUAPRT), EC 2.4.2.22, 2.4.2.7, 2.4.2.8
   Guanine + 5-Phospho-alpha-D-ribose 1-diphosphate -> GMP C10H12N5O8P + Diphosphate  (cytosol)
   Genes: hpt [KPN_00133] or gpt [KPN_00250]

33. Guanylate kinase (GMP:ATP) (GK1), EC 2.7.4.8
   ATP C10H12N5O13P3 + GMP C10H12N5O8P <-> ADP C10H12N5O10P2 + GDP C10H12N5O11P2  (cytosol)
   Genes: gmk [KPN_03996]

34. 5'-nucleotidase (GMP) (NTD9), EC 3.1.3.5
   GMP C10H12N5O8P + H2O -> Guanosine + Phosphate  (cytosol)
   Genes: surE [KPN_03106]

35. Guanosine kinase (GSNK), EC 2.7.1.73
   ATP C10H12N5O13P3 + Guanosine -> ADP C10H12N5O10P2 + GMP C10H12N5O8P + H+  (cytosol)
   Genes: gsk [KPN_00458]

36. Pyrimidine-nucleoside phosphorylase (uracil) (PYNP2r), EC 2.4.2.2, 2.4.2.3
   Phosphate + Uridine <-> Alpha-D-Ribose 1-phosphate + Uracil  (cytosol)
   Genes: udp [KPN_04327]

37. Uracil phosphoribosyltransferase (UPPRT), EC 2.4.2.9
   5-Phospho-alpha-D-ribose 1-diphosphate + Uracil -> Diphosphate + UMP C9H11N2O9P  (cytosol)
   Genes: upp [KPN_02821]

38. 5'-nucleotidase (UMP) (NTD2), EC 3.1.3.5
   H2O + UMP C9H11N2O9P -> Phosphate + Uridine  (cytosol)
   Genes: yjjG [KPN_04830] or surE [KPN_03106]

39. Uridine kinase (GTP:Uridine) (URIK2), EC 2.7.1.48
   GTP C10H12N5O14P3 + Uridine -> GDP C10H12N5O11P2 + H+ + UMP C9H11N2O9P  (cytosol)
   Genes: udk [KPN_02519]

40. UMP kinase (UMPK), EC 2.7.4.14, 2.7.4.22, 2.7.4.4
   ATP C10H12N5O13P3 + UMP C9H11N2O9P <-> ADP C10H12N5O10P2 + UDP C9H11N2O12P2  (cytosol)
   Genes: cmk [KPN_00937] or pyrH [KPN_00184]

41. Nucleoside-diphosphate kinase (ATP:UDP) (NDPK2), EC 2.7.4.6
   ATP C10H12N5O13P3 + UDP C9H11N2O12P2 <-> ADP C10H12N5O10P2 + UTP C9H11N2O15P3  (cytosol)
   Genes: adk [KPN_00456] or ndk [KPN_02848]

42. Nucleoside triphosphate pyrophosphorylase (utp) (NTPP8), EC 3.6.1.8, 3.6.1.9
   H2O + UTP C9H11N2O15P3 -> H+ + Diphosphate + UMP C9H11N2O9P  (cytosol)
   Genes: mazG [KPN_03125]

43. Ribonucleoside-triphosphate reductase (UTP) (flavodoxin) (RNTR4c)
   Flavodoxin (reduced) - obsolete + UTP C9H11N2O15P3 -> DUTP C9H11N2O14P3 + Flavodoxin (oxidized) - obsolete + H2O  (cytosol)
   Genes: (fldA [KPN_00707] and nrdD [KPN_04646] and fpr [KPN_04002] and nrdG [KPN_04645]) or (nrdD [KPN_04646] and fldB [KPN_03323]) or (nrdD [KPN_04646] and fldA [KPN_00707]) or (fldB [KPN_03323] and nrdD [KPN_04646] and fpr [KPN_04002] and nrdG [KPN_04645])

44. DUTP diphosphatase (DUTPDP), EC 3.6.1.-, 3.6.1.23, 3.6.1.9
   DUTP C9H11N2O14P3 + H2O -> DUMP C9H11N2O8P + H+ + Diphosphate  (cytosol)
   Genes: yfaO [KPN_02657] or dut [KPN_03980]

45. 5'-nucleotidase (dUMP) (NTD1), EC 3.1.3.5, 3.1.3.89
   DUMP C9H11N2O8P + H2O -> Deoxyuridine + Phosphate  (cytosol)
   Genes: surE [KPN_03106] or yjjG [KPN_04830]

46. Deoxyuridine kinase (ATP:Deoxyuridine) (DURIK1), EC 2.7.1.145, 2.7.1.21
   ATP C10H12N5O13P3 + Deoxyuridine -> ADP C10H12N5O10P2 + DUMP C9H11N2O8P + H+  (cytosol)
   Genes: tdk [KPN_02200]

47. Thymidylate synthase (TMDS), EC 2.1.1.45
   DUMP C9H11N2O8P + 5,10-Methylenetetrahydrofolate -> 7,8-Dihydrofolate + DTMP C10H13N2O8P  (cytosol)
   Genes: thyA [KPN_03236]

48. DTMP kinase (DTMPK), EC 2.7.4.12, 2.7.4.13, 2.7.4.9
   ATP C10H12N5O13P3 + DTMP C10H13N2O8P <-> ADP C10H12N5O10P2 + DTDP C10H13N2O11P2  (cytosol)
   Genes: tmk [KPN_01096]

49. Nucleoside-diphosphate kinase (ATP:dTDP) (NDPK4), EC 2.7.4.6
   ATP C10H12N5O13P3 + DTDP C10H13N2O11P2 <-> ADP C10H12N5O10P2 + DTTP C10H13N2O14P3  (cytosol)
   Genes: adk [KPN_00456] or ndk [KPN_02848]

50. Nucleoside triphosphate pyrophosphorylase (dttp) (NTPP7), EC 3.6.1.19, 3.6.1.9
   DTTP C10H13N2O14P3 + H2O -> DTMP C10H13N2O8P + H+ + Diphosphate  (cytosol)
   Genes: yfaO [KPN_02657] or mazG [KPN_03125]

51. 5'-nucleotidase (dTMP) (NTD5), EC 3.1.3.35, 3.1.3.5, 3.1.3.89
   DTMP C10H13N2O8P + H2O -> Phosphate + Thymidine C10H14N2O5  (cytosol)
   Genes: surE [KPN_03106] or yjjG [KPN_04830]

52. Thymidine kinase (ATP:thymidine) (TMDK1), EC 2.7.1.145, 2.7.1.21
   ATP C10H12N5O13P3 + Thymidine C10H14N2O5 -> ADP C10H12N5O10P2 + DTMP C10H13N2O8P + H+  (cytosol)
   Genes: tdk [KPN_02200]

53. Uridylate kinase (dUMP) (URIDK2r), EC 2.7.4.13, 2.7.4.4, 2.7.4.9
   ATP C10H12N5O13P3 + DUMP C9H11N2O8P <-> ADP C10H12N5O10P2 + DUDP C9H11N2O11P2  (cytosol)
   Genes: pyrH [KPN_00184]

54. Nucleoside-diphosphate kinase (ATP:dUDP) (NDPK6), EC 2.7.4.6
   ATP C10H12N5O13P3 + DUDP C9H11N2O11P2 <-> ADP C10H12N5O10P2 + DUTP C9H11N2O14P3  (cytosol)
   Genes: adk [KPN_00456] or ndk [KPN_02848]

55. Ribonucleoside-diphosphate reductase (UDP) (RNDR4), EC 1.17.4.1
   Reduced thioredoxin + UDP C9H11N2O12P2 -> DUDP C9H11N2O11P2 + H2O + Oxidized thioredoxin  (cytosol)
   Genes: (nrdA [KPN_02642] and trxA [KPN_04282] and nrdB [KPN_02643]) or (nrdA [KPN_02642] and nrdB [KPN_02643] and trxC [KPN_02905])

56. Ribonucleoside-diphosphate reductase (UDP) (glutaredoxin) (RNDR4b)
   Glutaredoxin (reduced) + UDP C9H11N2O12P2 -> DUDP C9H11N2O11P2 + Glutaredoxin (oxidized) + H2O  (cytosol)
   Genes: (nrdF [KPN_03007] and nrdE [KPN_03006] and grxC [KPN_03954]) or (nrdE [KPN_03006] and nrdF [KPN_03007] and grxA [KPN_00880]) or (nrdE [KPN_03006] and nrdF [KPN_03007] and ydhD [KPN_01992])

57. Insosine kinase (INSK), EC 2.7.1.73
   ATP C10H12N5O13P3 + Inosine -> ADP C10H12N5O10P2 + H+ + IMP C10H11N4O8P  (cytosol)
   Genes: gsk [KPN_00458]

58. Ap4A hydrolase (AP4AH), EC 3.6.1.41
   P1,P4-Bis(5'-adenosyl) tetraphosphate + H2O -> 2 ADP C10H12N5O10P2 + 2 H+  (cytosol)
   Genes: apaH [KPN_00046]

59. Ap5A hydrolase (AP5AH), EC 3.6.1.61
   P1,P5-Bis(5'-adenosyl) pentaphosphate + H2O -> ADP C10H12N5O10P2 + ATP C10H12N5O13P3 + 2 H+  (cytosol)
   Genes: apaH [KPN_00046]

60. Cytosine deaminase (CSND), EC 3.5.4.1
   Cytosine + H2O + H+ -> Ammonium + Uracil  (cytosol)
   Genes: codA [KPN_03751] or KPN_00632

61. Gp4G hydrolase (GP4GH)
   P1,P4-Bis(5'-guanosyl) tetraphosphate + H2O -> 2 GDP C10H12N5O11P2 + 2 H+  (cytosol)
   Genes: apaH [KPN_00046]

62. Nucleoside-diphosphate kinase (ATP:GDP) (NDPK1), EC 2.7.4.6
   ATP C10H12N5O13P3 + GDP C10H12N5O11P2 <-> ADP C10H12N5O10P2 + GTP C10H12N5O14P3  (cytosol)
   Genes: ndk [KPN_02848] or adk [KPN_00456]

63. Nicotinate-nucleotide adenylyltransferase (NNATr), EC 2.7.7.1, 2.7.7.18
   ATP C10H12N5O13P3 + H+ + Nicotinate D-ribonucleotide <-> Deamino-NAD+ + Diphosphate  (cytosol)
   Genes: nadD [KPN_00671]

64. 5'-nucleotidase (XMP) (NTD10pp), EC 3.1.3.5
   H2O + Xanthosine 5'-phosphate -> Phosphate + Xanthosine  (periplasm)
   Genes: aphA [KPN_04442] or ushA [KPN_00461]

65. 5'-nucleotidase (IMP) (NTD11pp), EC 3.1.3.5, 3.1.3.99
   H2O + IMP C10H11N4O8P -> Inosine + Phosphate  (periplasm)
   Genes: aphA [KPN_04442] or ushA [KPN_00461]

66. 5'-nucleotidase (dIMP) (periplasm) (NTD12pp)
   DIMP C10H12N4O7P + H2O -> Deoxyinosine + Phosphate  (periplasm)
   Genes: aphA [KPN_04442] or ushA [KPN_00461]

67. 5'-nucleotidase (dUMP) (NTD1pp), EC 3.1.3.5, 3.1.3.89
   DUMP C9H11N2O8P + H2O -> Deoxyuridine + Phosphate  (periplasm)
   Genes: aphA [KPN_04442] or ushA [KPN_00461]

68. 5'-nucleotidase (UMP) (NTD2pp), EC 3.1.3.5
   H2O + UMP C9H11N2O9P -> Phosphate + Uridine  (periplasm)
   Genes: aphA [KPN_04442] or ushA [KPN_00461]

69. 5'-nucleotidase (dCMP) (NTD3pp), EC 3.1.3.5, 3.1.3.89
   DCMP C9H12N3O7P + H2O -> Deoxycytidine + Phosphate  (periplasm)
   Genes: ushA [KPN_00461] or aphA [KPN_04442]

70. 5'-nucleotidase (CMP) (NTD4pp), EC 3.1.3.5, 3.1.3.91
   CMP C9H12N3O8P + H2O -> Cytidine + Phosphate  (periplasm)
   Genes: ushA [KPN_00461] or aphA [KPN_04442]

71. 5'-nucleotidase (dTMP) (NTD5pp), EC 3.1.3.35, 3.1.3.5, 3.1.3.89
   DTMP C10H13N2O8P + H2O -> Phosphate + Thymidine C10H14N2O5  (periplasm)
   Genes: ushA [KPN_00461] or aphA [KPN_04442]

72. 5'-nucleotidase (dAMP) (NTD6pp), EC 3.1.3.5, 3.1.3.89
   DAMP C10H12N5O6P + H2O -> Deoxyadenosine + Phosphate  (periplasm)
   Genes: ushA [KPN_00461] or aphA [KPN_04442]

73. 5'-nucleotidase (AMP) (NTD7), EC 3.1.3.5
   AMP C10H12N5O7P + H2O -> Adenosine + Phosphate  (cytosol)
   Genes: surE [KPN_03106]

74. Adenosine deaminase (ADA), EC 3.5.4.4
   Adenosine + H2O + H+ -> Inosine + Ammonium  (cytosol)
   Genes: add [KPN_01958]

75. Adenosine kinase (ADNK1), EC 2.7.1.20, 2.7.1.74
   Adenosine + ATP C10H12N5O13P3 -> ADP C10H12N5O10P2 + AMP C10H12N5O7P + H+  (cytosol)
   Genes: adk [KPN_00456]

76. 5'-nucleotidase (AMP) (NTD7pp), EC 3.1.3.5
   AMP C10H12N5O7P + H2O -> Adenosine + Phosphate  (periplasm)
   Genes: ushA [KPN_00461] or aphA [KPN_04442]

77. 5'-nucleotidase (dGMP) (NTD8pp), EC 3.1.3.5, 3.1.3.89
   DGMP C10H12N5O7P + H2O -> Deoxyguanosine + Phosphate  (periplasm)
   Genes: aphA [KPN_04442] or ushA [KPN_00461]

78. 5'-nucleotidase (GMP) (NTD9pp), EC 3.1.3.5
   GMP C10H12N5O8P + H2O -> Guanosine + Phosphate  (periplasm)
   Genes: ushA [KPN_00461] or aphA [KPN_04442]

79. Nucleoside-triphosphatase (ITP) (NTP10), EC 3.6.1, 3.6.1.5
   H2O + ITP C10H11N4O14P3 -> H+ + IDP C10H11N4O11P2 + Phosphate  (cytosol)
   Genes: yjjX [KPN_04849] or yjeQ [KPN_04558]

80. Nucleoside-triphosphatase (dITP) (NTP11)
   DITP(4-) + H2O -> DIDP; 2'-deoxyinosine-5'-diphosphate(3-) + H+ + Phosphate  (cytosol)
   Genes: yjjX [KPN_04849]

81. Nucleoside-triphosphatase (XTP) (NTP12), EC 3.6.1
   H2O + XTP -> H+ + Phosphate + XDP  (cytosol)
   Genes: yjjX [KPN_04849]

82. Nucleoside-triphosphatase (GTP) (NTP3), EC 3.6.1.15, 3.6.1.5, 3.6.5.1
   GTP C10H12N5O14P3 + H2O -> GDP C10H12N5O11P2 + H+ + Phosphate  (cytosol)
   Genes: yjeQ [KPN_04558]

83. Nucleoside triphosphate pyrophosphorylase (ditp) (NTPP10), EC 3.6.1.-, 3.6.1.66
   DITP(4-) + H2O -> DIMP C10H12N4O7P + H+ + Diphosphate  (cytosol)
   Genes: yggV [KPN_03388]

84. 5'-nucleotidase (dIMP) (NTD12)
   DIMP C10H12N4O7P + H2O -> Deoxyinosine + Phosphate  (cytosol)
   Genes: surE [KPN_03106]

85. Nucleoside triphosphate pyrophosphorylase (xtp) (NTPP11), EC 3.6.1.-, 3.6.1.66
   H2O + XTP -> H+ + Diphosphate + Xanthosine 5'-phosphate  (cytosol)
   Genes: yggV [KPN_03388]

86. Nucleoside triphosphate pyrophosphorylase (gtp) (NTPP2), EC 3.6.1.-, 3.6.1.8, 3.6.1.9
   GTP C10H12N5O14P3 + H2O -> GMP C10H12N5O8P + H+ + Diphosphate  (cytosol)
   Genes: mazG [KPN_03125] or mutT [KPN_00103]

87. Nucleoside triphosphate pyrophosphorylase (atp) (NTPP6), EC 3.6.1.8, 3.6.1.9
   ATP C10H12N5O13P3 + H2O -> AMP C10H12N5O7P + H+ + Diphosphate  (cytosol)
   Genes: mazG [KPN_03125]

88. Nucleoside triphosphate pyrophosphorylase (itp) (NTPP9), EC 3.6.1.-, 3.6.1.8, 3.6.1.9
   H2O + ITP C10H11N4O14P3 -> H+ + IMP C10H11N4O8P + Diphosphate  (cytosol)
   Genes: yggV [KPN_03388]

89. Nucleoside triphosphate tripolyhydrolase (NTPTP2)
   GTP C10H12N5O14P3 + H2O -> Guanosine + Inorganic triphosphate  (cytosol)
   Genes: dgt [KPN_00175]

90. Ribonucleoside-diphosphate reductase (ADP) (RNDR1), EC 1.17.4.1
   ADP C10H12N5O10P2 + Reduced thioredoxin -> DADP C10H12N5O9P2 + H2O + Oxidized thioredoxin  (cytosol)
   Genes: (nrdA [KPN_02642] and trxA [KPN_04282] and nrdB [KPN_02643]) or (nrdA [KPN_02642] and nrdB [KPN_02643] and trxC [KPN_02905])

91. Deoxyadenylate kinase (DADK), EC 2.7.4.11, 2.7.4.13, 2.7.4.3
   ATP C10H12N5O13P3 + DAMP C10H12N5O6P <-> ADP C10H12N5O10P2 + DADP C10H12N5O9P2  (cytosol)
   Genes: adk [KPN_00456]

92. Nucleoside-diphosphate kinase (ATP:dADP) (NDPK8), EC 2.7.4.6
   ATP C10H12N5O13P3 + DADP C10H12N5O9P2 <-> ADP C10H12N5O10P2 + DATP C10H12N5O12P3  (cytosol)
   Genes: ndk [KPN_02848] or adk [KPN_00456]

93. Nucleoside triphosphate pyrophosphorylase (datp) (NTPP5), EC 3.6.1.19, 3.6.1.9
   DATP C10H12N5O12P3 + H2O -> DAMP C10H12N5O6P + H+ + Diphosphate  (cytosol)
   Genes: ntpA [KPN_02379] or mazG [KPN_03125]

94. 5'-nucleotidase (dAMP) (NTD6), EC 3.1.3.5, 3.1.3.89
   DAMP C10H12N5O6P + H2O -> Deoxyadenosine + Phosphate  (cytosol)
   Genes: surE [KPN_03106]

95. Deoxyadenosine deaminase (DADA), EC 3.5.4.4
   Deoxyadenosine + H2O + H+ -> Deoxyinosine + Ammonium  (cytosol)
   Genes: add [KPN_01958]

96. Ribonucleoside-diphosphate reductase (ADP) (glutaredoxin) (RNDR1b)
   ADP C10H12N5O10P2 + Glutaredoxin (reduced) -> DADP C10H12N5O9P2 + Glutaredoxin (oxidized) + H2O  (cytosol)
   Genes: (nrdF [KPN_03007] and nrdE [KPN_03006] and grxA [KPN_00880]) or (nrdE [KPN_03006] and nrdF [KPN_03007] and ydhD [KPN_01992]) or (nrdE [KPN_03006] and nrdF [KPN_03007] and grxC [KPN_03954])

97. Ribonucleoside-diphosphate reductase (GDP) (RNDR2), EC 1.17.4.1
   GDP C10H12N5O11P2 + Reduced thioredoxin -> DGDP C10H12N5O10P2 + H2O + Oxidized thioredoxin  (cytosol)
   Genes: (nrdA [KPN_02642] and nrdB [KPN_02643] and trxC [KPN_02905]) or (nrdA [KPN_02642] and trxA [KPN_04282] and nrdB [KPN_02643])

98. Deoxyguanylate kinase (dGMP:ATP) (DGK1), EC 2.7.4.12, 2.7.4.13, 2.7.4.8
   ATP C10H12N5O13P3 + DGMP C10H12N5O7P <-> ADP C10H12N5O10P2 + DGDP C10H12N5O10P2  (cytosol)
   Genes: gmk [KPN_03996]

99. Nucleoside-diphosphate kinase (ATP:dGDP) (NDPK5), EC 2.7.4.6
   ATP C10H12N5O13P3 + DGDP C10H12N5O10P2 <-> ADP C10H12N5O10P2 + DGTP C10H12N5O13P3  (cytosol)
   Genes: adk [KPN_00456] or ndk [KPN_02848]

100. Nucleoside triphosphate pyrophosphorylase (dgtp) (NTPP1), EC 3.6.1.-, 3.6.1.19, 3.6.1.9
   DGTP C10H12N5O13P3 + H2O -> DGMP C10H12N5O7P + H+ + Diphosphate  (cytosol)
   Genes: mazG [KPN_03125] or mutT [KPN_00103]

101. 5'-nucleotidase (dGMP) (NTD8), EC 3.1.3.5, 3.1.3.89
   DGMP C10H12N5O7P + H2O -> Deoxyguanosine + Phosphate  (cytosol)
   Genes: surE [KPN_03106]

102. Nucleoside triphosphate tripolyhydrolase (NTPTP1), EC 3.1.5.1
   DGTP C10H12N5O13P3 + H2O -> Deoxyguanosine + Inorganic triphosphate  (cytosol)
   Genes: dgt [KPN_00175]

103. Ribonucleoside-diphosphate reductase (GDP) (glutaredoxin) (RNDR2b)
   GDP C10H12N5O11P2 + Glutaredoxin (reduced) -> DGDP C10H12N5O10P2 + Glutaredoxin (oxidized) + H2O  (cytosol)
   Genes: (nrdE [KPN_03006] and nrdF [KPN_03007] and grxA [KPN_00880]) or (nrdF [KPN_03007] and nrdE [KPN_03006] and ydhD [KPN_01992]) or (nrdE [KPN_03006] and nrdF [KPN_03007] and grxC [KPN_03954])

104. Ribonucleoside-triphosphate reductase (ATP) (flavodoxin) (RNTR1c)
   ATP C10H12N5O13P3 + Flavodoxin (reduced) - obsolete -> DATP C10H12N5O12P3 + Flavodoxin (oxidized) - obsolete + H2O  (cytosol)
   Genes: (fldA [KPN_00707] and nrdD [KPN_04646] and fpr [KPN_04002] and nrdG [KPN_04645]) or (fldB [KPN_03323] and nrdD [KPN_04646] and fpr [KPN_04002] and nrdG [KPN_04645]) or (nrdD [KPN_04646] and fldB [KPN_03323]) or (nrdD [KPN_04646] and fldA [KPN_00707])

105. Ribonucleoside-triphosphate reductase (GTP) (flavodoxin) (RNTR2c)
   Flavodoxin (reduced) - obsolete + GTP C10H12N5O14P3 -> DGTP C10H12N5O13P3 + Flavodoxin (oxidized) - obsolete + H2O  (cytosol)
   Genes: (fldA [KPN_00707] and nrdD [KPN_04646] and fpr [KPN_04002] and nrdG [KPN_04645]) or (nrdD [KPN_04646] and fldB [KPN_03323]) or (nrdD [KPN_04646] and fldA [KPN_00707]) or (fldB [KPN_03323] and nrdD [KPN_04646] and fpr [KPN_04002] and nrdG [KPN_04645])

106. Cytidine deaminase (CYTD), EC 3.5.4.5
   Cytidine + H2O + H+ -> Ammonium + Uridine  (cytosol)
   Genes: cdd [KPN_02584]

107. Cytidine kinase (GTP) (CYTDK2), EC 2.7.1.213, 2.7.1.48
   Cytidine + GTP C10H12N5O14P3 -> CMP C9H12N3O8P + GDP C10H12N5O11P2 + H+  (cytosol)
   Genes: udk [KPN_02519]

108. Cytidylate kinase (CMP) (CYTK1), EC 2.7.4.14, 2.7.4.25
   ATP C10H12N5O13P3 + CMP C9H12N3O8P <-> ADP C10H12N5O10P2 + CDP C9H12N3O11P2  (cytosol)
   Genes: cmk [KPN_00937]

109. Nucleoside-diphosphate kinase (ATP:CDP) (NDPK3), EC 2.7.4.6
   ATP C10H12N5O13P3 + CDP C9H12N3O11P2 <-> ADP C10H12N5O10P2 + CTP C9H12N3O14P3  (cytosol)
   Genes: ndk [KPN_02848] or adk [KPN_00456]

110. Nucleoside-triphosphatase (CTP) (NTP5), EC 3.6.1.15, 3.6.1.5
   CTP C9H12N3O14P3 + H2O -> CDP C9H12N3O11P2 + H+ + Phosphate  (cytosol)
   Genes: yjeQ [KPN_04558]

111. Ribonucleoside-diphosphate reductase (CDP) (RNDR3), EC 1.17.4.1
   CDP C9H12N3O11P2 + Reduced thioredoxin -> DCDP C9H12N3O10P2 + H2O + Oxidized thioredoxin  (cytosol)
   Genes: (nrdA [KPN_02642] and nrdB [KPN_02643] and trxC [KPN_02905]) or (nrdA [KPN_02642] and trxA [KPN_04282] and nrdB [KPN_02643])

112. Cytidylate kinase (dCMP) (CYTK2), EC 2.7.4.13, 2.7.4.14, 2.7.4.25
   ATP C10H12N5O13P3 + DCMP C9H12N3O7P <-> ADP C10H12N5O10P2 + DCDP C9H12N3O10P2  (cytosol)
   Genes: cmk [KPN_00937]

113. Nucleoside-diphosphate kinase (ATP:dCDP) (NDPK7), EC 2.7.4.6
   ATP C10H12N5O13P3 + DCDP C9H12N3O10P2 <-> ADP C10H12N5O10P2 + DCTP C9H12N3O13P3  (cytosol)
   Genes: ndk [KPN_02848] or adk [KPN_00456]

114. DCTP deaminase (DCTPD), EC 3.5.4.13
   DCTP C9H12N3O13P3 + H2O + H+ -> DUTP C9H11N2O14P3 + Ammonium  (cytosol)
   Genes: dcd [KPN_02518]

115. Nucleoside triphosphate pyrophosphorylase (dctp) (NTPP3), EC 3.6.1.12, 3.6.1.65, 3.6.1.9
   DCTP C9H12N3O13P3 + H2O -> DCMP C9H12N3O7P + H+ + Diphosphate  (cytosol)
   Genes: mazG [KPN_03125] or nudG [KPN_01211] or yfaO [KPN_02657]

116. 5'-nucleotidase (dCMP) (NTD3), EC 3.1.3.5, 3.1.3.89
   DCMP C9H12N3O7P + H2O -> Deoxycytidine + Phosphate  (cytosol)
   Genes: surE [KPN_03106]

117. Deoxycytidine deaminase (DCYTD), EC 3.5.4.5
   Deoxycytidine + H2O + H+ -> Deoxyuridine + Ammonium  (cytosol)
   Genes: cdd [KPN_02584]

118. Ribonucleoside-diphosphate reductase (CDP) (glutaredoxin) (RNDR3b)
   CDP C9H12N3O11P2 + Glutaredoxin (reduced) -> DCDP C9H12N3O10P2 + Glutaredoxin (oxidized) + H2O  (cytosol)
   Genes: (nrdE [KPN_03006] and nrdF [KPN_03007] and grxC [KPN_03954]) or (nrdE [KPN_03006] and nrdF [KPN_03007] and grxA [KPN_00880]) or (nrdE [KPN_03006] and ydhD [KPN_01992] and nrdF [KPN_03007])

119. Nucleoside triphosphate pyrophosphorylase (ctp) (NTPP4), EC 3.6.1.65, 3.6.1.8, 3.6.1.9
   CTP C9H12N3O14P3 + H2O -> CMP C9H12N3O8P + H+ + Diphosphate  (cytosol)
   Genes: mazG [KPN_03125] or nudG [KPN_01211]

120. 5'-nucleotidase (CMP) (NTD4), EC 3.1.3.5, 3.1.3.91
   CMP C9H12N3O8P + H2O -> Cytidine + Phosphate  (cytosol)
   Genes: surE [KPN_03106]

121. Ribonucleoside-triphosphate reductase (CTP) (flavodoxin) (RNTR3c)
   CTP C9H12N3O14P3 + Flavodoxin (reduced) - obsolete -> DCTP C9H12N3O13P3 + Flavodoxin (oxidized) - obsolete + H2O  (cytosol)
   Genes: (nrdD [KPN_04646] and fldB [KPN_03323]) or (fldA [KPN_00707] and nrdD [KPN_04646] and fpr [KPN_04002] and nrdG [KPN_04645]) or (fldB [KPN_03323] and nrdD [KPN_04646] and fpr [KPN_04002] and nrdG [KPN_04645]) or (nrdD [KPN_04646] and fldA [KPN_00707])